One subsystem of AGORA2 Staphylococcus aureus M0200, a genome-scale metabolic model of Staphylococcus aureus M0200, version 2.01: 7 reactions and 9 genes.

reaction | equation | compartment | EC | gene rule | PMID
Formate Dehydrogenase | Formate + Nicotinamide adenine dinucleotide => Carbon dioxide + Nicotinamide adenine dinucleotide - reduced | cytosol | 1.2.1.2 | UGC_RS05430 or UGC_RS08240 or UGC_RS05290 | -
Glycoaldehyde:CO2 ligase | Carbon dioxide + glycolaldehyde => proton + 3-hydroxypyruvate | cytosol | 4.1.1.40 | - | -
glu-L[c]:ferredoxin oxidoreductase (transaminating) | Oxidized ferredoxin + 2 L-glutamate <=> 2-Oxoglutarate + Reduced ferredoxin + L-glutamine | cytosol | 1.4.7.1 | UGC_RS06170 | -
Glyoxylate Oxidase | glyoxylate + Water + Nicotinamide adenine dinucleotide => 2 proton + Nicotinamide adenine dinucleotide - reduced + oxalate(2-) | cytosol | - | UGC_RS17370 or UGC_RS04465 | -
Glycolate dehydrogenase (NAD) | glyoxylate + proton + Nicotinamide adenine dinucleotide - reduced => glycolate + Nicotinamide adenine dinucleotide | cytosol | 1.1.1.26 | (UGC_RS12030 or UGC_RS05405) and (UGC_RS12030 or UGC_RS05405) | -
Glycolate Dehydrogenase (NADP) | glyoxylate + proton + Nicotinamide adenine dinucleotide phosphate - reduced => glycolate + Nicotinamide adenine dinucleotide phosphate | cytosol | 1.1.1.79 | (UGC_RS12030 or UGC_RS05405) and (UGC_RS12030 or UGC_RS05405) | -
Phosphoglycolate Phosphatase | 2-phosphonatoglycolate(3-) + Water => glycolate + hydrogenphosphate | cytosol | 3.1.3.18 | UGC_RS05485 | -

Genes: UGC_RS05430, UGC_RS08240, UGC_RS05290, UGC_RS06170, UGC_RS17370, UGC_RS04465, UGC_RS12030, UGC_RS05405, UGC_RS05485

Subsystem: Glyoxylate and dicarboxylate metabolism